De Novo Triacylglycerol Biosynthesis TG(10:0/19:0/i-12:0) (SMP0101381, PW102421)

Organism: Mus musculus
Category: Metabolic

Reactions
1. NADH + Dihydroxyacetone phosphate + Hydrogen Ion => NAD + Glycerol 3-phosphate; catalyst: Glycerol-3-phosphate dehydrogenase [NAD(+)], cytoplasmic (Gpd1)
2. Decanoyl-CoA + Glycerol 3-phosphate => Coenzyme A + LPA(10:0/0:0); catalyst: Glycerol-3-phosphate acyltransferase 1, mitochondrial (Gpam)
3. Transport: LPA(10:0/0:0) [Mitochondrial Outer Membrane] => LPA(10:0/0:0) [Endoplasmic Reticulum Membrane]
4. Nonadecanoyl-CoA + LPA(10:0/0:0) => Coenzyme A + PA(10:0/19:0); catalyst: 1-acyl-sn-glycerol-3-phosphate acyltransferase beta (Agpat2)
5. Water + PA(10:0/19:0) => Phosphate + DG(10:0/19:0/0:0); catalyst: Phosphatidate phosphatase LPIN1 (Lpin1)
6. Isododecanoyl-CoA + DG(10:0/19:0/0:0) => Coenzyme A + TG(10:0/19:0/i-12:0); catalyst: Diacylglycerol O-acyltransferase 1 (Dgat1)

Linked pathways
Glycolysis via Dihydroxyacetone phosphate

Proteins
Diacylglycerol O-acyltransferase 1 (Dgat1, Q9Z2A7); Glycerol-3-phosphate acyltransferase 1, mitochondrial (Gpam, Q61586); Phosphatidate phosphatase LPIN1 (Lpin1, Q91ZP3); 1-acyl-sn-glycerol-3-phosphate acyltransferase beta (Agpat2, Q8K3K7); Glycerol-3-phosphate dehydrogenase [NAD(+)], cytoplasmic (Gpd1, P13707)

Metabolites
Coenzyme A; DG(10:0/19:0/0:0); Decanoyl-CoA; Dihydroxyacetone phosphate; Glycerol 3-phosphate; Hydrogen Ion; Isododecanoyl-CoA; LPA(10:0/0:0); NAD; NADH; Nonadecanoyl-CoA; PA(10:0/19:0); Phosphate; TG(10:0/19:0/i-12:0); Water

Summary
A triglyceride (TG, triacylglycerol, TAG, or triacylglyceride) is an ester derived from glycerol and three fatty acids. Triglycerides are the main constituents of body fat in humans and other animals, as well as vegetable fat. They are also present in the blood to enable the bidirectional transference of adipose fat and blood glucose from the liver, and are a major component of human skin oils (Wikipedia). De novo biosynthesis of triglycerides is also known as the phosphatidic acid pathway, and it is mainly associated with the liver and adipose tissue. All membrane-localized enzymes are coloured dark green in the image. First, dihydroxyacetone phosphate (or glycerone phosphate) from glycolysis is used by the cytosolic enzyme glycerol-3-phosphate dehydrogenase [NAD(+)] to synthesize sn-glycerol 3-phosphate. Second, the mitochondrial outer membrane enzyme glycerol-3-phosphate acyltransferase esterifies an acyl-group to the sn-1 position of sn-glycerol 3-phosphate to form 1-acyl-sn-glycerol 3-phosphate (lysophosphatidic acid or LPA). The next three steps are localized to the endoplasmic reticulum membrane. The enzyme 1-acyl-sn-glycerol-3-phosphate acyltransferase converts LPA into phosphatidic acid (1,2-diacyl-sn-glycerol 3-phosphate) by esterifying an acyl-group to the sn-2 position of the glycerol backbone. Next, magnesium-dependent phosphatidate phosphatase catalyzes the conversion of phosphatidic acid into diacylglycerol. Last, the enzyme diacylglycerol O-acyltransferase synthesizes triacylglycerol from diacylglycerol and a fatty acyl-CoA.